S. cerevisiae genome-scale model (bheavner/yeast_models): Thiamine (vitamin B1) metabolism
Organism: Saccharomyces cerevisiae
16 reactions.

1. ThiC protein (U70_)
   5-amino-1-(5-phospho-D-ribosyl)imidazole → 4-amino-5-hydroxymethyl-2-methylpyrimidine  (cytoplasm)

2. Phosphomethylpyrimidine kinase THI20 (THI20_1), EC 2.7.4.7
   4-amino-5-hydroxymethyl-2-methylpyrimidine + ATP → 4-amino-2-methyl-5-phosphomethylpyrimidine + ADP  (cytoplasm)

3. Phosphomethylpyrimidine kinase THI20 (THI20_2), EC 2.7.4.7
   4-amino-2-methyl-5-phosphomethylpyrimidine + ATP → 4-amino-2-methyl-5-diphosphomethylpyrimidine + ADP  (cytoplasm)

4. Thiamine-phosphate pyrophosphorylase (THI6_2), EC 2.5.1.3
   4-amino-2-methyl-5-diphosphomethylpyrimidine + 4-methyl-5-(2-phosphoethyl)-thiazole → diphosphate + thiamin monophosphate  (cytoplasm)

5. Thiamin phosphate kinase (U76_), EC 2.7.4.16
   ATP + thiamin monophosphate ⇌ ADP + thiamin diphosphate  (cytoplasm)

6. Thiamine pyrophosphokinase (THI80_2), EC 2.7.6.2
   ATP + thiamin diphosphate → ADP + thiamin triphosphate  (cytoplasm)

7. (DL)-glycerol-3-phosphatase 2 (U77_), EC 3.1.3.-
   thiamin monophosphate → phosphate + thiamin  (cytoplasm)

8. Thiamine pyrophosphokinase (THI80_1), EC 2.7.6.2
   ATP + thiamin → AMP + thiamin diphosphate  (cytoplasm)

9. Phosphomethylpyrimidine kinase THI21 (THI21), EC 2.7.4.7
   4-amino-5-hydroxymethyl-2-methylpyrimidine + ATP → 4-amino-2-methyl-5-phosphomethylpyrimidine + ADP  (cytoplasm)

10. Thiamine biosynthesis protein THI22 (THI22)
   4-amino-5-hydroxymethyl-2-methylpyrimidine + ATP → 4-amino-2-methyl-5-phosphomethylpyrimidine + ADP  (cytoplasm)

11. Hypothetical enzyme (U71_)
   D-glyceraldehyde 3-phosphate + pyruvate → 1-deoxy-D-threo-2-pentulose + phosphate  (cytoplasm)

12. ThiG protein (U72_)
   1-deoxy-D-threo-2-pentulose + L-cysteine + L-tyrosine → p-methylolphenol + 5-(2-hydroxyethyl)-4-methylthiazole + CO2  (cytoplasm)

13. Hydroxyethylthiazole kinase (THI6_1), EC 2.7.1.50
   5-(2-hydroxyethyl)-4-methylthiazole + ATP → 4-methyl-5-(2-phosphoethyl)-thiazole + ADP  (cytoplasm)

14. ThiE protein (U73_)
   1-deoxy-D-threo-2-pentulose + L-cysteine + L-tyrosine → p-methylolphenol + 5-(2-hydroxyethyl)-4-methylthiazole + CO2  (cytoplasm)

15. ThiF protein (U74_)
   1-deoxy-D-threo-2-pentulose + L-cysteine + L-tyrosine → p-methylolphenol + 5-(2-hydroxyethyl)-4-methylthiazole + CO2  (cytoplasm)

16. ThiH protein (U75_)
   1-deoxy-D-threo-2-pentulose + L-cysteine + L-tyrosine → p-methylolphenol + 5-(2-hydroxyethyl)-4-methylthiazole + CO2  (cytoplasm)